Alanine and Aspartate Metabolism in Escherichia coli str. K-12 substr. MG1655
Subsystem of EX_glc__D_e10.0-EX_gthrd_e16.67Context_Model (extrevaro/e-merlin), a genome-scale metabolic model of Escherichia coli str. K-12 substr. MG1655. It holds 8 reactions and 11 genes.
The model file names no subsystems; reactions are grouped by the subsystem or pathway that their identifiers have in BiGG, VMH, KEGG or MetaCyc, so a group may be only a fragment of its pathway.

1. Alanine racemase, EC 5.1.1.1
   L-Alanine <=> D-Alanine  (cytosol)
   Genes: dadX [b1190] or alr [b4053]

2. D-Amino acid dehydrogenase, EC 1.4.99.1
   D-Alanine + FAD + H2O => FADH2 + Ammonium + Pyruvate  (cytosol)
   Genes: dadA [b1189]

3. L-alanine transaminase, EC 2.6.1.2
   2-Oxoglutarate + L-Alanine <=> L-Glutamate + Pyruvate  (cytosol)
   Genes: alaA [b2290] or alaC [b2379]

4. Aspartate transaminase, EC 2.6.1.1
   2-Oxoglutarate + L-Aspartate <=> L-Glutamate + Oxaloacetate  (cytosol)
   Genes: aspC [b0928]

5. L-asparaginase, EC 3.5.1.1, 3.5.1.38, 3.5.5.4
   L-Asparagine + H2O => L-Aspartate + Ammonium  (periplasm)
   Genes: ansB [b2957]

6. L-asparaginase, EC 3.5.1.1, 3.5.1.38, 3.5.5.4
   L-Asparagine + H2O => L-Aspartate + Ammonium  (cytosol)
   Genes: iaaA [b0828] or ansA [b1767]

7. Asparagine synthetase, EC 6.3.1.1, 6.3.5.4
   L-Aspartate + ATP C10H12N5O13P3 + Ammonium => AMP C10H12N5O7P + L-Asparagine + H+ + Diphosphate  (cytosol)
   Genes: asnA [b3744]

8. L-aspartase, EC 4.3.1.1
   L-Aspartate => Fumarate + Ammonium  (cytosol)
   Genes: aspA [b4139]

Genes: dadX, alr, alaA, alaC, iaaA, ansA, ansB, asnA, aspA, aspC, dadA